One subsystem of EMBL GEMs Acinetobacter baumannii AB030, a genome-scale metabolic model of Acinetobacter baumannii AB030: 3 reactions and 2 genes.
The model file names no subsystems; reactions are grouped by the subsystem or pathway that their identifiers have in BiGG, VMH, KEGG or MetaCyc, so a group may be only a fragment of its pathway.

1. Glycerate kinase, EC 2.7.1.31
   ATP + (R)-Glycerate => 3-Phospho-D-glycerate + ADP + H+  (cytosol)
   Genes: WP_000869492.1

2. Glycolate dehydrogenase (NAD), EC 1.1.1.79
   Glyoxylate + H+ + NADH => Glycolate + NAD+  (cytosol)
   Genes: WP_000758325.1

3. Glycolate dehydrogenase (NADP), EC 1.1.1.79
   Glyoxylate + H+ + NADPH => Glycolate + NADP+  (cytosol)
   Genes: WP_000758325.1

Genes: WP_000869492.1, WP_000758325.1

Subsystem: Glyoxylate Metabolism